Pathway: Glycine, serine and threonine metabolism - Bradyrhizobium sp. C-145
KEGG pathway braz00260
Organism: Bradyrhizobium sp. C-145 (Prokaryotes > Bacteria > Alphaproteobacteria > Bradyrhizobium)
The steps and any description are KEGG's general ones. This genome's genes are matched to them by orthology.
Class: Metabolism > Amino acid metabolism

Serine is derived from 3-phospho-D-glycerate, an intermediate of glycolysis, and glycine is derived from serine. Threonine is an essential amino acid, which animals cannot synthesize. In bacteria and plants, threonine is derived from aspartate.

Threonine biosynthesis, aspartate => homoserine => threonine (module M00018, complete in this genome)
1) L-Aspartate => 4-Phospho-L-aspartate. ATP + L-Aspartate <=> ADP + 4-Phospho-L-aspartate (R00480, EC 2.7.2.4). Catalysed by aspartate kinase: LRP30_43195.
2) 4-Phospho-L-aspartate => L-Aspartate 4-semialdehyde. L-Aspartate 4-semialdehyde + Orthophosphate + NADP+ <=> 4-Phospho-L-aspartate + NADPH + H+ (R02291, EC 1.2.1.11). Catalysed by aspartate-semialdehyde dehydrogenase: LRP30_00685, LRP30_20735.
3) L-Aspartate 4-semialdehyde <=> L-Homoserine. L-Homoserine + NAD+ <=> L-Aspartate 4-semialdehyde + NADH + H+ (R01773, EC 1.1.1.3). Catalysed by homoserine dehydrogenase: LRP30_19215. Alternatively: L-Homoserine + NADP+ <=> L-Aspartate 4-semialdehyde + NADPH + H+ (R01775, EC 1.1.1.3). Catalysed by homoserine dehydrogenase: LRP30_19215.
4) L-Homoserine => O-Phospho-L-homoserine. ATP + L-Homoserine <=> ADP + O-Phospho-L-homoserine (R01771, EC 2.7.1.39). Catalysed by homoserine kinase type II: LRP30_03600.
5) O-Phospho-L-homoserine => L-Threonine. O-Phospho-L-homoserine + H2O <=> L-Threonine + Orthophosphate (R01466, EC 4.2.3.1). Catalysed by threonine synthase: thrC (LRP30_40145), LRP30_08100, thrC (LRP30_15750), LRP30_21470.

Serine biosynthesis, glycerate-3P => serine (module M00020, complete in this genome)
1) 3-Phospho-D-glycerate <=> 3-Phosphonooxypyruvate. 3-Phospho-D-glycerate + NAD+ <=> 3-Phosphonooxypyruvate + NADH + H+ (R01513, EC 1.1.1.95). Catalysed by D-3-phosphoglycerate dehydrogenase / 2-oxoglutarate reductase: LRP30_34890, serA (LRP30_02600), LRP30_37990, serA (LRP30_05740), LRP30_12455, LRP30_14010, LRP30_15180, LRP30_20360.
2) 3-Phosphonooxypyruvate <=> O-Phospho-L-serine. O-Phospho-L-serine + 2-Oxoglutarate <=> 3-Phosphonooxypyruvate + L-Glutamate (R04173, EC 2.6.1.52). Catalysed by phosphoserine aminotransferase: LRP30_05735.
3) O-Phospho-L-serine => L-Serine. O-Phospho-L-serine + H2O <=> L-Serine + Orthophosphate (R00582, EC 3.1.3.3). Catalysed by phosphoserine phosphatase: serB (LRP30_34715).

Glycine cleavage system (module M00621, complete in this genome)
1) Glycine + Lipoylprotein <=> [Protein]-S8-aminomethyldihydrolipoyllysine + CO2 (R03425, EC 1.4.4.2). Catalysed by glycine cleavage system P protein (glycine dehydrogenase): gcvP (LRP30_26500).
2) [Protein]-S8-aminomethyldihydrolipoyllysine + Tetrahydrofolate <=> Dihydrolipoylprotein + 5,10-Methylenetetrahydrofolate + Ammonia (R04125, EC 2.1.2.10). Catalysed by glycine cleavage system T protein (aminomethyltransferase): gcvT (LRP30_26490).
3) Dihydrolipoylprotein => Lipoylprotein. Dihydrolipoylprotein + NAD+ <=> Lipoylprotein + NADH + H+ (R03815, EC 1.8.1.4). Catalysed by dihydrolipoyl dehydrogenase: lpdA (LRP30_00950), lpdA (LRP30_15335), lpdA (LRP30_15820), lpdA (LRP30_21475).
4) From the substrate of step 2: Glycine + Tetrahydrofolate => Ammonia + 5,10-Methylenetetrahydrofolate. Glycine + Tetrahydrofolate + NAD+ <=> 5,10-Methylenetetrahydrofolate + Ammonia + CO2 + NADH + H+ (R01221, EC 1.4.1.27). Catalysed by glycine cleavage system P protein (glycine dehydrogenase): gcvP; dihydrolipoyl dehydrogenase: lpdA; glycine cleavage system T protein (aminomethyltransferase): gcvT; glycine cleavage system H protein: gcvH (LRP30_26495).

Ectoine degradation, ectoine => aspartate (module M00919, partly present)
1) Ectoine => N(alpha)-Acetyl-L-2,4-diaminobutyrate. Ectoine + H2O <=> N(alpha)-Acetyl-L-2,4-diaminobutyrate (R09800, EC 3.5.4.44). Catalysed by ectoine hydrolase: LRP30_32735.
2) N(alpha)-Acetyl-L-2,4-diaminobutyrate => L-2,4-Diaminobutanoate. Reaction R09801. No gene is listed for this step.
3) L-2,4-Diaminobutanoate => L-Aspartate 4-semialdehyde. L-Glutamate + L-Aspartate 4-semialdehyde <=> 2-Oxoglutarate + L-2,4-Diaminobutanoate (R06977, EC 2.6.1.76). Catalysed by diaminobutyrate-2-oxoglutarate transaminase: ectB (LRP30_32025); L-2,4-diaminobutyrate transaminase: LRP30_32765.
4) L-Aspartate 4-semialdehyde => L-Aspartate. L-Aspartate 4-semialdehyde + NAD+ + H2O <=> L-Aspartate + NADH + H+ (R09805, EC 1.2.1.-). Catalysed by aspartate-semialdehyde dehydrogenase: LRP30_32770.

Further reactions
  Glycine <=> L-Serine. 5,10-Methylenetetrahydrofolate + Glycine + H2O <=> Tetrahydrofolate + L-Serine (R00945, EC 2.1.2.1). Catalysed by glycine hydroxymethyltransferase: LRP30_22730.
  L-Serine => Pyruvate. L-Serine <=> Pyruvate + Ammonia (R00220, EC 4.3.1.19). Catalysed by threonine dehydratase: LRP30_27180, LRP30_39240, LRP30_20915.
  5-Hydroxyectoine <=> (2S,3S)-2-Acetamido-3-hydroxy-4-aminobutyrate. 5-Hydroxyectoine + H2O <=> (2S,3S)-2-Acetamido-3-hydroxy-4-aminobutyrate (R13638, EC 3.5.4.44). Catalysed by ectoine hydrolase: LRP30_32735.
  L-Threonine <=> Glycine. L-Threonine <=> Glycine + Acetaldehyde (R00751, EC 4.1.2.48). Catalysed by threonine aldolase: LRP30_26305.
  Aminoacetone => Methylglyoxal. Aminoacetone + H2O + Oxygen <=> Methylglyoxal + Ammonia + Hydrogen peroxide (R02529, EC 1.4.3.4). Catalysed by monoamine oxidase: LRP30_00480.
  Glycine <=> Glyoxylate. Glycine + 2-Oxoglutarate <=> Glyoxylate + L-Glutamate (R00372, EC 2.6.1.44). Catalysed by alanine-glyoxylate transaminase / serine-glyoxylate transaminase / serine-pyruvate transaminase: LRP30_27725, LRP30_27730, LRP30_01300.
  Glycine => Guanidinoacetate. L-Arginine + Glycine <=> L-Ornithine + Guanidinoacetate (R00565, EC 2.1.4.1). Catalysed by glycine amidinotransferase: LRP30_14940.
  Glycine => 5-Aminolevulinate. Succinyl-CoA + Glycine <=> 5-Aminolevulinate + CoA + CO2 (R00830, EC 2.3.1.37). Catalysed by 5-aminolevulinate synthase: hemA (LRP30_40055).
  Glycine <=> L-Allothreonine. L-Allothreonine <=> Glycine + Acetaldehyde (R06171, EC 4.1.2.48). Catalysed by threonine aldolase: LRP30_26305.
  L-Threonine => 2-Oxobutanoate. L-Threonine <=> 2-Oxobutanoate + Ammonia (R00996, EC 4.3.1.19). Catalysed by threonine dehydratase: LRP30_27180, LRP30_39240, LRP30_20915.
  L-Serine <=> Hydroxypyruvate. L-Serine + Pyruvate <=> Hydroxypyruvate + L-Alanine (R00585, EC 2.6.1.51). Catalysed by alanine-glyoxylate transaminase / serine-glyoxylate transaminase / serine-pyruvate transaminase: LRP30_27725, LRP30_27730, LRP30_01300.
  L-Serine <=> Glycine. L-Serine + Glyoxylate <=> Hydroxypyruvate + Glycine (R00588, EC 2.6.1.45). Catalysed by alanine-glyoxylate transaminase / serine-glyoxylate transaminase / serine-pyruvate transaminase: LRP30_27725, LRP30_27730, LRP30_01300.
  L-Serine => Phosphatidylserine. CDP-diacylglycerol + L-Serine <=> CMP + Phosphatidylserine (R01800, EC 2.7.8.8). Catalysed by CDP-diacylglycerol---serine O-phosphatidyltransferase: LRP30_31385, LRP30_31575, LRP30_16410.
  L-Serine => L-Tryptophan. L-Serine + Indoleglycerol phosphate <=> L-Tryptophan + D-Glyceraldehyde 3-phosphate + H2O (R02722, EC 4.2.1.20). Catalysed by tryptophan synthase alpha chain: trpA (LRP30_44300); tryptophan synthase beta chain: trpB (LRP30_44305).
  D-Glycerate <=> Hydroxypyruvate. D-Glycerate + NAD+ <=> Hydroxypyruvate + NADH + H+ (R01388, EC 1.1.1.81). Catalysed by glyoxylate/hydroxypyruvate reductase: LRP30_35650, LRP30_38470, LRP30_15685.
  D-Glycerate <=> Hydroxypyruvate. D-Glycerate + NADP+ <=> Hydroxypyruvate + NADPH + H+ (R01392, EC 1.1.1.79, 1.1.1.81). Catalysed by glyoxylate/hydroxypyruvate reductase: LRP30_35650, LRP30_38470, LRP30_15685.
  D-Glycerate => 2-Phospho-D-glycerate. D-Glycerate + ATP <=> 2-Phospho-D-glycerate + ADP (R08572, EC 2.7.1.165). Catalysed by glycerate 2-kinase: LRP30_39350, LRP30_16045.
  2-Phospho-D-glycerate <=> 3-Phospho-D-glycerate (R01518, EC 5.4.2.11). Catalysed by 2,3-bisphosphoglycerate-dependent phosphoglycerate mutase: LRP30_44630.

Modules complete in this genome
  Serine biosynthesis, glycerate-3P => serine (M00020)
  Threonine biosynthesis, aspartate => homoserine => threonine (M00018)
  Glycine cleavage system (M00621)
